A KEGG organism pathway
Organism: Deinococcus taeanensis (Prokaryotes > Bacteria > Deinococcota > Deinococcus) (part 3 of 8)
The steps and any description are KEGG's general ones. This genome's genes are matched to them by orthology.

## Reaction sequence 28
Step 2: (8S)-3',8-Cyclo-7,8-dihydroguanosine 5'-triphosphate <=> Precursor Z. (8S)-3',8-Cyclo-7,8-dihydroguanosine 5'-triphosphate + H2O <=> Precursor Z + Diphosphate (R11372, EC 4.6.1.17). Catalysed by cyclic pyranopterin monophosphate synthase: moaC (LAJ19_00230).
Step 3: Precursor Z <=> Molybdopterin. Precursor Z + 2 Thiocarboxy-[sulfur-carrier protein] <=> Molybdopterin + 2 Sulfur-carrier protein (R09395, EC 2.8.1.12). Catalysed by MoaE-MoaD fusion protein: moaD (LAJ19_00785).
Step 4: Molybdopterin <=> Adenylated molybdopterin. ATP + Molybdopterin <=> Diphosphate + Adenylated molybdopterin (R09726, EC 2.7.7.75). Catalysed by molybdopterin adenylyltransferase: LAJ19_07335.
Step 5: Adenylated molybdopterin <=> Molybdoenzyme molybdenum cofactor. Adenylated molybdopterin + Molybdate <=> Molybdoenzyme molybdenum cofactor + AMP + H2O (R09735, EC 2.10.1.1). Catalysed by molybdopterin molybdotransferase: LAJ19_08980.

## Reaction sequence 29
Step 1: IMP <=> N6-(1,2-Dicarboxyethyl)-AMP. GTP + IMP + L-Aspartate <=> GDP + Orthophosphate + N6-(1,2-Dicarboxyethyl)-AMP (R01135, EC 6.3.4.4). Catalysed by adenylosuccinate synthase: LAJ19_02050.
Step 2: N6-(1,2-Dicarboxyethyl)-AMP <=> AMP. N6-(1,2-Dicarboxyethyl)-AMP <=> Fumarate + AMP (R01083, EC 4.3.2.2). Catalysed by adenylosuccinate lyase: purB.
Step 3: AMP <=> ADP. ATP + AMP <=> 2 ADP (R00127, EC 2.7.4.3). Catalysed by adenylate kinase: LAJ19_02500.
Step 4: ADP <=> ATP. ATP + NDP <=> ADP + Nucleoside triphosphate (R00331, EC 2.7.4.6). Catalysed by nucleoside-diphosphate kinase: ndk.

## Reaction sequence 30
Step 1: Sulfate <=> Adenylyl sulfate. ATP + Sulfate <=> Diphosphate + Adenylyl sulfate (R00529, EC 2.7.7.4). Catalysed by sulfate adenylyltransferase: sat (LAJ19_04770).
Step 2: Adenylyl sulfate <=> 3'-Phosphoadenylyl sulfate. ATP + Adenylyl sulfate <=> ADP + 3'-Phosphoadenylyl sulfate (R00509, EC 2.7.1.25). Catalysed by adenylylsulfate kinase: cysC (LAJ19_04780).
Step 3: 3'-Phosphoadenylyl sulfate <=> Sulfite. Thioredoxin + 3'-Phosphoadenylyl sulfate <=> Thioredoxin disulfide + Sulfite + Adenosine 3',5'-bisphosphate (R02021, EC 1.8.4.8). Catalysed by phosphoadenosine phosphosulfate reductase: LAJ19_04775.
Step 4: Sulfite <=> Hydrogen sulfide. Hydrogen sulfide + 6 Oxidized ferredoxin + 3 H2O <=> Sulfite + 6 Reduced ferredoxin + 6 H+ (R00859, EC 1.8.7.1). Catalysed by sulfite reductase (ferredoxin): LAJ19_04785.

## Reaction sequence 31
Step 1: Glycine + Lipoylprotein <=> [Protein]-S8-aminomethyldihydrolipoyllysine + CO2 (R03425, EC 1.4.4.2). Catalysed by glycine cleavage system P protein (glycine dehydrogenase): gcvP (LAJ19_10050).
Step 2: [Protein]-S8-aminomethyldihydrolipoyllysine + Tetrahydrofolate <=> Dihydrolipoylprotein + 5,10-Methylenetetrahydrofolate + Ammonia (R04125, EC 2.1.2.10). Catalysed by glycine cleavage system T protein (aminomethyltransferase): gcvT (LAJ19_10040).
Step 3: Dihydrolipoylprotein <=> Lipoylprotein. Dihydrolipoylprotein + NAD+ <=> Lipoylprotein + NADH + H+ (R03815, EC 1.8.1.4). Catalysed by dihydrolipoyl dehydrogenase: lpdA.
Step 4: From the substrate of step 2: Glycine + Tetrahydrofolate <=> Ammonia + 5,10-Methylenetetrahydrofolate. Glycine + Tetrahydrofolate + NAD+ <=> 5,10-Methylenetetrahydrofolate + Ammonia + CO2 + NADH + H+ (R01221, EC 1.4.1.27). Catalysed by glycine cleavage system P protein (glycine dehydrogenase): gcvP; dihydrolipoyl dehydrogenase: lpdA; glycine cleavage system T protein (aminomethyltransferase): gcvT; glycine cleavage system H protein: gcvH (LAJ19_10045).

## Reaction sequence 32
Step 1: D-Galactose <=> alpha-D-Galactose (R10619, EC 5.1.3.3). Catalysed by aldose 1-epimerase: LAJ19_00965, LAJ19_11930.
Step 2: alpha-D-Galactose <=> alpha-D-Galactose 1-phosphate. ATP + alpha-D-Galactose <=> ADP + alpha-D-Galactose 1-phosphate (R01092, EC 2.7.1.6). Catalysed by galactokinase: galK (LAJ19_05530).
Step 3: alpha-D-Galactose 1-phosphate + UDP-glucose <=> UDP-alpha-D-galactose + D-Glucose 1-phosphate. UDP-glucose + alpha-D-Galactose 1-phosphate <=> D-Glucose 1-phosphate + UDP-alpha-D-galactose (R00955, EC 2.7.7.12). Catalysed by UDPglucose--hexose-1-phosphate uridylyltransferase: galT (LAJ19_05535).
Step 4: UDP-alpha-D-galactose <=> UDP-glucose. UDP-glucose <=> UDP-alpha-D-galactose (R00291, EC 5.1.3.2). Catalysed by UDP-glucose 4-epimerase: galE (LAJ19_13525); UDP-glucose 4-epimerase: LAJ19_00310.

## Reaction sequence 33
Step 1: 3-Methyl-2-oxobutanoic acid + Acetyl-CoA <=> alpha-Isopropylmalate. alpha-Isopropylmalate + CoA <=> Acetyl-CoA + 3-Methyl-2-oxobutanoic acid + H2O (R01213, EC 2.3.3.13). Catalysed by 2-isopropylmalate synthase: LAJ19_05350.
Step 2: alpha-Isopropylmalate => (2R,3S)-3-Isopropylmalate. alpha-Isopropylmalate <=> 2-Isopropylmaleate + H2O (R03968, EC 4.2.1.33). Catalysed by 3-isopropylmalate/(R)-2-methylmalate dehydratase large subunit: LAJ19_08270; 3-isopropylmalate/(R)-2-methylmalate dehydratase small subunit: LAJ19_08255. Then: (2R,3S)-3-Isopropylmalate <=> 2-Isopropylmaleate + H2O (R04001, EC 4.2.1.33). Catalysed by 3-isopropylmalate/(R)-2-methylmalate dehydratase large subunit: LAJ19_08270; 3-isopropylmalate/(R)-2-methylmalate dehydratase small subunit: LAJ19_08255.
Step 3: (2R,3S)-3-Isopropylmalate <=> 4-Methyl-2-oxopentanoate. (2R,3S)-3-Isopropylmalate + NAD+ <=> (2S)-2-Isopropyl-3-oxosuccinate + NADH + H+ (R04426, EC 1.1.1.85). Catalysed by 3-isopropylmalate dehydrogenase: leuB (LAJ19_08250). Then: 4-Methyl-2-oxopentanoate + CO2 <=> (2S)-2-Isopropyl-3-oxosuccinate (R01652). Non-enzymatic.

## Reaction sequence 34 (genes listed for only part of it)
Step 1: Acetyl-CoA <=> Malonyl-CoA. ATP + Acetyl-CoA + HCO3- <=> ADP + Orthophosphate + Malonyl-CoA (R00742, EC 6.4.1.2). Catalysed by acetyl-CoA carboxylase, biotin carboxylase subunit: accC (LAJ19_01825); acetyl-CoA carboxylase carboxyl transferase subunit alpha: LAJ19_00520; acetyl-CoA carboxylase carboxyl transferase subunit beta: accD (LAJ19_00515); acetyl-CoA carboxylase biotin carboxyl carrier protein: accB (LAJ19_01830).
Step 2: Malonyl-CoA <=> Malonyl-[acyl-carrier protein]. Malonyl-CoA + Acyl-carrier protein <=> CoA + Malonyl-[acyl-carrier protein] (R01626, EC 2.3.1.39). Catalysed by [acyl-carrier-protein] S-malonyltransferase: fabD (LAJ19_10670).
Step 3: From the substrate of step 1: Acetyl-CoA <=> Acetyl-[acyl-carrier protein]. Reaction R01624. No gene is listed for this step.
Step 4: Acetyl-[acyl-carrier protein] + Malonyl-[acyl-carrier protein] <=> Acetoacetyl-[acp]. Reaction R04355 (fabF), as in step 1 of reaction sequence 1.
Alternative to steps 3-4: Acetyl-CoA + Malonyl-[acyl-carrier protein] <=> Acetoacetyl-[acp]. Acetyl-CoA + Malonyl-[acyl-carrier protein] <=> Acetoacetyl-[acp] + CoA + CO2 (R10707, EC 2.3.1.180). Catalysed by 3-oxoacyl-[acyl-carrier-protein] synthase III: LAJ19_02785, LAJ19_10675.

## Reaction sequence 35
Step 1: Octanoyl-[acp] <=> [Lipoyl-carrier protein E2]-N6-octanoyl-L-lysine. Octanoyl-[acp] + Lipoyl-carrier protein E2 <=> [Lipoyl-carrier protein E2]-N6-octanoyl-L-lysine + Acyl-carrier protein (R12427, EC 2.3.1.181). Catalysed by lipoyl(octanoyl) transferase: lipB (LAJ19_09250).
Step 2: [Lipoyl-carrier protein E2]-N6-octanoyl-L-lysine <=> Enzyme N6-(dihydrolipoyl)lysine. [Lipoyl-carrier protein E2]-N6-octanoyl-L-lysine + [Fe-S] cluster scaffold protein carrying a [4Fe-4S]2+ cluster + 2 S-Adenosyl-L-methionine + 2 Reduced [2Fe-2S] ferredoxin + 8 H+ <=> Enzyme N6-(dihydrolipoyl)lysine + [Fe-S] cluster scaffold protein + 2 Hydrogen sulfide + 4 Fe2+ + 2 L-Methionine + 2 5'-Deoxyadenosine + 2 Oxidized [2Fe-2S] ferredoxin (R12423, EC 2.8.1.8). Catalysed by lipoyl synthase: lipA (LAJ19_09255).
Step 3: From the substrate of step 1: Octanoyl-[acp] <=> [Glycine cleavage system H]-N6-octanoyl-L-lysine. Octanoyl-[acp] + Glycine cleavage system H <=> [Glycine cleavage system H]-N6-octanoyl-L-lysine + Acyl-carrier protein (R12428, EC 2.3.1.181). Catalysed by lipoyl(octanoyl) transferase: lipB.
Step 4: [Glycine cleavage system H]-N6-octanoyl-L-lysine <=> Dihydrolipoylprotein. [Glycine cleavage system H]-N6-octanoyl-L-lysine + [Fe-S] cluster scaffold protein carrying a [4Fe-4S]2+ cluster + 2 S-Adenosyl-L-methionine + 2 Reduced [2Fe-2S] ferredoxin + 8 H+ <=> Dihydrolipoylprotein + [Fe-S] cluster scaffold protein + 2 Hydrogen sulfide + 4 Fe2+ + 2 L-Methionine + 2 5'-Deoxyadenosine + 2 Oxidized [2Fe-2S] ferredoxin (R12424, EC 2.8.1.8). Catalysed by lipoyl synthase: lipA.

## Reaction sequence 36
Step 1: L-Ornithine <=> L-Glutamate 5-semialdehyde. L-Ornithine + 2-Oxoglutarate <=> L-Glutamate 5-semialdehyde + L-Glutamate (R00667, EC 2.6.1.13). Catalysed by ornithine--oxo-acid transaminase: rocD (LAJ19_19470).
Step 2: L-Glutamate 5-semialdehyde <=> (S)-1-Pyrroline-5-carboxylate. L-Glutamate 5-semialdehyde <=> (S)-1-Pyrroline-5-carboxylate + H2O (R03314). Non-enzymatic.
Step 3: (S)-1-Pyrroline-5-carboxylate <=> L-Proline. L-Proline + NAD+ <=> (S)-1-Pyrroline-5-carboxylate + NADH + H+ (R01248, EC 1.5.1.2). Catalysed by pyrroline-5-carboxylate reductase: proC (LAJ19_04875). Alternatively: L-Proline + NADP+ <=> (S)-1-Pyrroline-5-carboxylate + NADPH + H+ (R01251, EC 1.5.1.2). Catalysed by pyrroline-5-carboxylate reductase: proC.
Step 4: L-Proline <=> (S)-1-Pyrroline-5-carboxylate. L-Proline + Quinone <=> (S)-1-Pyrroline-5-carboxylate + Hydroquinone (R01253, EC 1.5.5.2). Catalysed by proline dehydrogenase: LAJ19_04835.

## Reaction sequence 37
Step 1: GMP <=> Guanosine. GMP + H2O <=> Guanosine + Orthophosphate (R01227, EC 3.1.3.5). Catalysed by 5'-nucleotidase: LAJ19_09035, LAJ19_09135; 5'/3'-nucleotidase: surE.
Step 2: Guanosine <=> Guanine. Guanosine + Orthophosphate <=> Guanine + alpha-D-Ribose 1-phosphate (R02147, EC 2.4.2.1). Catalysed by purine-nucleoside phosphorylase: LAJ19_03400, deoD; purine-nucleoside/S-methyl-5'-thioadenosine phosphorylase / adenosine deaminase: pgeF.
Step 3: Guanine <=> Xanthine. Guanine + H2O <=> Xanthine + Ammonia (R01676, EC 3.5.4.3). Catalysed by guanine deaminase: guaD (LAJ19_18810).
Step 4: Xanthine <=> Urate. Reaction R02103 (LAJ19_18830, xdhB), as in step 7 of reaction sequence 19.

## Reaction sequence 38
Step 1: Dimethylallyl diphosphate + Isopentenyl diphosphate <=> Geranyl diphosphate. Dimethylallyl diphosphate + Isopentenyl diphosphate <=> Diphosphate + Geranyl diphosphate (R01658, EC 2.5.1.1). Catalysed by geranylgeranyl diphosphate synthase, type II: LAJ19_07575.
Step 2: Geranyl diphosphate + Isopentenyl diphosphate <=> trans,trans-Farnesyl diphosphate. Geranyl diphosphate + Isopentenyl diphosphate <=> Diphosphate + trans,trans-Farnesyl diphosphate (R02003, EC 2.5.1.10). Catalysed by geranylgeranyl diphosphate synthase, type II: LAJ19_07575.
Step 3: trans,trans-Farnesyl diphosphate + Isopentenyl diphosphate <=> Geranylgeranyl diphosphate. trans,trans-Farnesyl diphosphate + Isopentenyl diphosphate <=> Diphosphate + Geranylgeranyl diphosphate (R02061, EC 2.5.1.29). Catalysed by geranylgeranyl diphosphate synthase, type II: LAJ19_07575.

## Reaction sequence 39
Step 1: L-Glutamate <=> L-Glutamyl 5-phosphate. ATP + L-Glutamate <=> ADP + L-Glutamyl 5-phosphate (R00239, EC 2.7.2.11). Catalysed by glutamate 5-kinase: proB (LAJ19_07865).
Step 2: L-Glutamyl 5-phosphate <=> L-Glutamate 5-semialdehyde. L-Glutamate 5-semialdehyde + Orthophosphate + NADP+ <=> L-Glutamyl 5-phosphate + NADPH + H+ (R03313, EC 1.2.1.41). Catalysed by glutamate-5-semialdehyde dehydrogenase: LAJ19_03435.
Step 3: L-Glutamate 5-semialdehyde <=> (S)-1-Pyrroline-5-carboxylate. L-Glutamate 5-semialdehyde <=> (S)-1-Pyrroline-5-carboxylate + H2O (R03314). Non-enzymatic.
Step 4: (S)-1-Pyrroline-5-carboxylate <=> L-Proline. Reaction R01251 (proC), as in step 3 of reaction sequence 36.

## Reaction sequence 40
Step 1: Carbamoyl phosphate + L-Ornithine <=> L-Citrulline. Carbamoyl phosphate + L-Ornithine <=> Orthophosphate + L-Citrulline (R01398, EC 2.1.3.3). Catalysed by ornithine carbamoyltransferase: argF (LAJ19_03125).
Step 2: L-Citrulline + L-Aspartate <=> N-(L-Arginino)succinate. ATP + L-Citrulline + L-Aspartate <=> AMP + Diphosphate + N-(L-Arginino)succinate (R01954, EC 6.3.4.5). Catalysed by argininosuccinate synthase: LAJ19_12340.
Step 3: N-(L-Arginino)succinate <=> L-Arginine + Fumarate. N-(L-Arginino)succinate <=> Fumarate + L-Arginine (R01086, EC 4.3.2.1). Catalysed by argininosuccinate lyase: argH (LAJ19_12320).

## Reaction sequence 41
Step 1: Acetyl-CoA <=> Acetyl phosphate. Acetyl-CoA + Orthophosphate <=> CoA + Acetyl phosphate (R00230, EC 2.3.1.8). Catalysed by phosphate acetyltransferase: pta (LAJ19_12235).
Step 2: Acetyl phosphate <=> Acetate. ATP + Acetate <=> ADP + Acetyl phosphate (R00315, EC 2.7.2.1). Catalysed by acetate kinase: LAJ19_12230.

## Reaction sequence 42 (genes listed for only part of it)
Step 1: Palmitoyl-CoA <=> trans-Hexadec-2-enoyl-CoA. Palmitoyl-CoA + FAD <=> trans-Hexadec-2-enoyl-CoA + FADH2 (R01279, EC 1.3.8.7). Catalysed by acyl-CoA dehydrogenase: LAJ19_05895, LAJ19_17225, LAJ19_18620.
Step 2: trans-Hexadec-2-enoyl-CoA <=> (S)-3-Hydroxyhexadecanoyl-CoA. Reaction R04738. No gene is listed for this step.
Step 3: (S)-3-Hydroxyhexadecanoyl-CoA <=> 3-Oxopalmitoyl-CoA. (S)-3-Hydroxyhexadecanoyl-CoA + NAD+ <=> 3-Oxopalmitoyl-CoA + NADH + H+ (R04737, EC 1.1.1.35). Catalysed by 3-hydroxyacyl-CoA dehydrogenase: LAJ19_07675, LAJ19_08945.
Step 4: 3-Oxopalmitoyl-CoA <=> Tetradecanoyl-CoA + Acetyl-CoA. Tetradecanoyl-CoA + Acetyl-CoA <=> CoA + 3-Oxopalmitoyl-CoA (R03991, EC 2.3.1.16). Catalysed by acetyl-CoA acyltransferase: LAJ19_07670, LAJ19_08935.
Step 5: Tetradecanoyl-CoA <=> trans-Tetradec-2-enoyl-CoA. Tetradecanoyl-CoA + FAD <=> trans-Tetradec-2-enoyl-CoA + FADH2 (R03990, EC 1.3.8.7). Catalysed by acyl-CoA dehydrogenase: LAJ19_05895, LAJ19_17225, LAJ19_18620.
Step 6: trans-Tetradec-2-enoyl-CoA <=> (S)-3-Hydroxytetradecanoyl-CoA. Reaction R04740. No gene is listed for this step.
Step 7: (S)-3-Hydroxytetradecanoyl-CoA <=> 3-Oxotetradecanoyl-CoA. (S)-3-Hydroxytetradecanoyl-CoA + NAD+ <=> 3-Oxotetradecanoyl-CoA + NADH (R04739, EC 1.1.1.35). Catalysed by 3-hydroxyacyl-CoA dehydrogenase: LAJ19_07675, LAJ19_08945.
Step 8: 3-Oxotetradecanoyl-CoA <=> Lauroyl-CoA + Acetyl-CoA. Lauroyl-CoA + Acetyl-CoA <=> CoA + 3-Oxotetradecanoyl-CoA (R03858, EC 2.3.1.16). Catalysed by acetyl-CoA acyltransferase: LAJ19_07670, LAJ19_08935.
Step 9: Lauroyl-CoA <=> 2-trans-Dodecenoyl-CoA. Lauroyl-CoA + FAD <=> 2-trans-Dodecenoyl-CoA + FADH2 (R03857, EC 1.3.8.7). Catalysed by acyl-CoA dehydrogenase: LAJ19_05895, LAJ19_17225, LAJ19_18620.
Step 10: 2-trans-Dodecenoyl-CoA <=> (S)-3-Hydroxydodecanoyl-CoA. Reaction R04170. No gene is listed for this step.
Step 11: (S)-3-Hydroxydodecanoyl-CoA <=> 3-Oxododecanoyl-CoA. (S)-3-Hydroxydodecanoyl-CoA + NAD+ <=> 3-Oxododecanoyl-CoA + NADH + H+ (R04741, EC 1.1.1.35). Catalysed by 3-hydroxyacyl-CoA dehydrogenase: LAJ19_07675, LAJ19_08945.
Step 12: 3-Oxododecanoyl-CoA <=> Decanoyl-CoA + Acetyl-CoA. Decanoyl-CoA + Acetyl-CoA <=> CoA + 3-Oxododecanoyl-CoA (R04742, EC 2.3.1.16). Catalysed by acetyl-CoA acyltransferase: LAJ19_07670, LAJ19_08935.
Step 13: Decanoyl-CoA <=> trans-Dec-2-enoyl-CoA. Decanoyl-CoA + FAD <=> trans-Dec-2-enoyl-CoA + FADH2 (R04754, EC 1.3.8.7). Catalysed by acyl-CoA dehydrogenase: LAJ19_05895, LAJ19_17225, LAJ19_18620.
Step 14: trans-Dec-2-enoyl-CoA <=> (S)-Hydroxydecanoyl-CoA. Reaction R04744. No gene is listed for this step.
Step 15: (S)-Hydroxydecanoyl-CoA <=> 3-Oxodecanoyl-CoA. (S)-Hydroxydecanoyl-CoA + NAD+ <=> 3-Oxodecanoyl-CoA + NADH + H+ (R04743, EC 1.1.1.35). Catalysed by 3-hydroxyacyl-CoA dehydrogenase: LAJ19_07675, LAJ19_08945.
Step 16: 3-Oxodecanoyl-CoA <=> Octanoyl-CoA + Acetyl-CoA. Octanoyl-CoA + Acetyl-CoA <=> CoA + 3-Oxodecanoyl-CoA (R03778, EC 2.3.1.16). Catalysed by acetyl-CoA acyltransferase: LAJ19_07670, LAJ19_08935.
Step 17: Octanoyl-CoA <=> trans-Oct-2-enoyl-CoA. Octanoyl-CoA + FAD <=> trans-Oct-2-enoyl-CoA + FADH2 (R03777, EC 1.3.8.7). Catalysed by acyl-CoA dehydrogenase: LAJ19_05895, LAJ19_17225, LAJ19_18620.
Step 18: trans-Oct-2-enoyl-CoA <=> (S)-3-Hydroxyoctanoyl-CoA. Reaction R04746. No gene is listed for this step.
Step 19: (S)-3-Hydroxyoctanoyl-CoA <=> 3-Oxooctanoyl-CoA. (S)-3-Hydroxyoctanoyl-CoA + NAD+ <=> 3-Oxooctanoyl-CoA + NADH + H+ (R04745, EC 1.1.1.35). Catalysed by 3-hydroxyacyl-CoA dehydrogenase: LAJ19_07675, LAJ19_08945.
Step 20: 3-Oxooctanoyl-CoA <=> Hexanoyl-CoA + Acetyl-CoA. Hexanoyl-CoA + Acetyl-CoA <=> CoA + 3-Oxooctanoyl-CoA (R04747, EC 2.3.1.16). Catalysed by acetyl-CoA acyltransferase: LAJ19_07670, LAJ19_08935.
Step 21: Hexanoyl-CoA <=> trans-Hex-2-enoyl-CoA. Hexanoyl-CoA + FAD <=> trans-Hex-2-enoyl-CoA + FADH2 (R04751, EC 1.3.8.7). Catalysed by acyl-CoA dehydrogenase: LAJ19_05895, LAJ19_17225, LAJ19_18620.
Step 22: trans-Hex-2-enoyl-CoA <=> (S)-Hydroxyhexanoyl-CoA. Reaction R04749. No gene is listed for this step.
Step 23: (S)-Hydroxyhexanoyl-CoA <=> 3-Oxohexanoyl-CoA. (S)-Hydroxyhexanoyl-CoA + NAD+ <=> 3-Oxohexanoyl-CoA + NADH + H+ (R04748, EC 1.1.1.35). Catalysed by 3-hydroxyacyl-CoA dehydrogenase: LAJ19_07675, LAJ19_08945.
Step 24: 3-Oxohexanoyl-CoA <=> Butanoyl-CoA + Acetyl-CoA. Acetyl-CoA + Butanoyl-CoA <=> CoA + 3-Oxohexanoyl-CoA (R01177, EC 2.3.1.16, 2.3.1.9). Catalysed by acetyl-CoA C-acetyltransferase: LAJ19_04595, LAJ19_07670, LAJ19_09820; acetyl-CoA acyltransferase: LAJ19_07670, LAJ19_08935.
Step 25: Butanoyl-CoA <=> Crotonoyl-CoA. Butanoyl-CoA + FAD <=> FADH2 + Crotonoyl-CoA (R01175, EC 1.3.8.7). Catalysed by acyl-CoA dehydrogenase: LAJ19_05895, LAJ19_17225, LAJ19_18620.
Step 26: Crotonoyl-CoA <=> (S)-3-Hydroxybutanoyl-CoA. (S)-3-Hydroxybutanoyl-CoA <=> Crotonoyl-CoA + H2O (R03026, EC 4.2.1.150). Catalysed by short-chain-enoyl-CoA hydratase: LAJ19_03395.
Step 27: (S)-3-Hydroxybutanoyl-CoA <=> Acetoacetyl-CoA. (S)-3-Hydroxybutanoyl-CoA + NAD+ <=> Acetoacetyl-CoA + NADH + H+ (R01975, EC 1.1.1.35). Catalysed by 3-hydroxyacyl-CoA dehydrogenase: LAJ19_07675, LAJ19_08945.
Step 28: Acetoacetyl-CoA <=> Acetyl-CoA. 2 Acetyl-CoA <=> CoA + Acetoacetyl-CoA (R00238, EC 2.3.1.16, 2.3.1.9). Catalysed by acetyl-CoA C-acetyltransferase: LAJ19_04595, LAJ19_07670, LAJ19_09820; acetyl-CoA acyltransferase: LAJ19_07670, LAJ19_08935.

## Reaction sequence 43 (genes listed for only part of it)
Step 1: GTP <=> Formamidopyrimidine nucleoside triphosphate. Reaction R00428 (folE), as in step 1 of reaction sequence 11.
Step 2: Formamidopyrimidine nucleoside triphosphate <=> 2,5-Diaminopyrimidine nucleoside triphosphate. Reaction R05046 (folE), as in step 2 of reaction sequence 11.
Step 3: 2,5-Diaminopyrimidine nucleoside triphosphate <=> 2,5-Diamino-6-(5'-triphosphoryl-3',4'-trihydroxy-2'-oxopentyl)-amino-4-oxopyrimidine. Reaction R05048 (folE), as in step 3 of reaction sequence 11.
Step 4: 2,5-Diamino-6-(5'-triphosphoryl-3',4'-trihydroxy-2'-oxopentyl)-amino-4-oxopyrimidine <=> 7,8-Dihydroneopterin 3'-triphosphate. Reaction R04639 (folE), as in step 4 of reaction sequence 11.
Step 5: 7,8-Dihydroneopterin 3'-triphosphate <=> Dihydroneopterin phosphate. Reaction R04638. No gene is listed for this step.
Step 6: Dihydroneopterin phosphate <=> 7,8-Dihydroneopterin. Reaction R04621. No gene is listed for this step.
Step 7: 7,8-Dihydroneopterin <=> 6-(Hydroxymethyl)-7,8-dihydropterin. 7,8-Dihydroneopterin <=> Glycolaldehyde + 6-(Hydroxymethyl)-7,8-dihydropterin (R03504, EC 4.1.2.25). Catalysed by 7,8-dihydroneopterin aldolase/epimerase/oxygenase: folB (LAJ19_01290).
Step 8: 6-(Hydroxymethyl)-7,8-dihydropterin <=> 6-Hydroxymethyl-7,8-dihydropterin diphosphate. ATP + 6-(Hydroxymethyl)-7,8-dihydropterin <=> AMP + 6-Hydroxymethyl-7,8-dihydropterin diphosphate (R03503, EC 2.7.6.3). Catalysed by 2-amino-4-hydroxy-6-hydroxymethyldihydropteridine diphosphokinase: folK (LAJ19_01295).
Step 9: From the product of step 7: 6-(Hydroxymethyl)-7,8-dihydropterin <=> Dihydropteroate. 6-(Hydroxymethyl)-7,8-dihydropterin + 4-Aminobenzoate <=> Dihydropteroate + H2O (R03066, EC 2.5.1.15). Catalysed by dihydropteroate synthase: folP (LAJ19_01285).
Step 10: From the product of step 8: 6-Hydroxymethyl-7,8-dihydropterin diphosphate <=> Dihydropteroate. 6-Hydroxymethyl-7,8-dihydropterin diphosphate + 4-Aminobenzoate <=> Diphosphate + Dihydropteroate (R03067, EC 2.5.1.15). Catalysed by dihydropteroate synthase: folP.
Step 11: Dihydropteroate <=> Dihydrofolate. ATP + Dihydropteroate + L-Glutamate <=> ADP + Orthophosphate + Dihydrofolate (R02237, EC 6.3.2.12, 6.3.2.17). Catalysed by dihydrofolate synthase / folylpolyglutamate synthase: LAJ19_00205, LAJ19_00980.
Step 12: Dihydrofolate <=> Tetrahydrofolate. Tetrahydrofolate + NAD+ <=> Dihydrofolate + NADH + H+ (R00936, EC 1.5.1.3). Catalysed by dihydrofolate reductase: LAJ19_12995. Alternatively: Tetrahydrofolate + NADP+ <=> Dihydrofolate + NADPH + H+ (R00939, EC 1.5.1.3). Catalysed by dihydrofolate reductase: LAJ19_12995.

## Reaction sequence 44 (genes listed for only part of it)
Step 1: Uroporphyrinogen III <=> Precorrin 2. 2 S-Adenosyl-L-methionine + Uroporphyrinogen III <=> 2 S-Adenosyl-L-homocysteine + Precorrin 2 (R03194, EC 2.1.1.107). Catalysed by uroporphyrinogen III methyltransferase / synthase: cobA (LAJ19_02280).
Step 2: Precorrin 2 <=> Sirohydrochlorin. Precorrin 2 + NAD+ <=> Sirohydrochlorin + NADH + H+ (R03947, EC 1.3.1.76). Catalysed by precorrin-2 dehydrogenase: LAJ19_02285.
Step 3: Sirohydrochlorin <=> Cobalt-sirohydrochlorin. Sirohydrochlorin + Cobalt ion <=> Cobalt-sirohydrochlorin + 2 H+ (R05807, EC 4.99.1.3). Catalysed by sirohydrochlorin cobaltochelatase: LAJ19_11345.
Step 4: Cobalt-sirohydrochlorin <=> Cobalt-factor III. Cobalt-sirohydrochlorin + S-Adenosyl-L-methionine <=> Cobalt-factor III + S-Adenosyl-L-homocysteine (R05808, EC 2.1.1.151). Catalysed by precorrin-2/cobalt-factor-2 C20-methyltransferase: cobI (LAJ19_14610).
Step 5: Cobalt-factor III <=> Cobalt-precorrin 4. Reaction R11580. No gene is listed for this step.
Step 6: Cobalt-precorrin 4 <=> Cobalt-precorrin 5A. Cobalt-precorrin 4 + S-Adenosyl-L-methionine <=> Cobalt-precorrin 5A + S-Adenosyl-L-homocysteine (R05810, EC 2.1.1.271). Catalysed by precorrin-4/cobalt-precorrin-4 C11-methyltransferase: cobM (LAJ19_14615).
Step 7: Cobalt-precorrin 5A <=> Cobalt-precorrin 5B. Cobalt-precorrin 5A + H2O <=> Cobalt-precorrin 5B + Acetaldehyde (R07772, EC 3.7.1.12). Catalysed by cobalt-precorrin 5A hydrolase: LAJ19_14620.
Step 8: Cobalt-precorrin 5B <=> Cobalt-precorrin 6. Cobalt-precorrin 5B + S-Adenosyl-L-methionine <=> Cobalt-precorrin 6 + S-Adenosyl-L-homocysteine (R07773, EC 2.1.1.195). Catalysed by cobalt-precorrin-5B (C1)-methyltransferase: cbiD (LAJ19_14605).
Step 9: Cobalt-precorrin 6 <=> Cobalt-dihydro-precorrin 6. Reaction R05812. No gene is listed for this step.
Step 10: Cobalt-dihydro-precorrin 6 <=> Cobalt-precorrin 7. Reaction R07774. No gene is listed for this step.
Step 11: Cobalt-precorrin 7 <=> Cobalt-precorrin 8. Cobalt-precorrin 7 + S-Adenosyl-L-methionine <=> Cobalt-precorrin 8 + S-Adenosyl-L-homocysteine (R07775, EC 2.1.1.289). Catalysed by cobalt-precorrin-7 (C5)-methyltransferase: LAJ19_14595.
Step 12: Cobalt-precorrin 8 <=> Cobyrinate (R05814, EC 5.4.99.60). Catalysed by precorrin-8X/cobalt-precorrin-8 methylmutase: LAJ19_14600.
Step 13: Cobyrinate <=> Cob(II)yrinate a,c diamide. Cobyrinate + 2 L-Glutamine + 2 ATP + 2 H2O <=> Cob(II)yrinate a,c diamide + 2 L-Glutamate + 2 ADP + 2 Orthophosphate (R05815, EC 6.3.5.11). Catalysed by cobyrinic acid a,c-diamide synthase: LAJ19_18970.

## Reaction sequence 45 (genes listed for only part of it)
Step 1: beta-D-Glucose 6-phosphate <=> D-Glucono-1,5-lactone 6-phosphate. Reaction R02736 or R10907. No gene is listed for this step.
Step 2: D-Glucono-1,5-lactone 6-phosphate <=> 6-Phospho-D-gluconate. Reaction R02035. No gene is listed for this step.
Step 3: 6-Phospho-D-gluconate <=> D-Ribulose 5-phosphate. 6-Phospho-D-gluconate + NADP+ <=> D-Ribulose 5-phosphate + CO2 + NADPH + H+ (R01528, EC 1.1.1.44). Catalysed by 6-phosphogluconate dehydrogenase: gnd (LAJ19_08295), gnd (LAJ19_10330). Alternatively: 6-Phospho-D-gluconate + NAD+ <=> D-Ribulose 5-phosphate + CO2 + NADH + H+ (R10221, EC 1.1.1.343). Catalysed by 6-phosphogluconate dehydrogenase: gnd.
Step 4: D-Ribulose 5-phosphate <=> D-Xylulose 5-phosphate. Reaction R01529 (rpe), as in step 4 of reaction sequence 26.
Step 5: From the product of step 3: D-Ribulose 5-phosphate <=> D-Ribose 5-phosphate. Reaction R01056 (rpiA), as in step 5 of reaction sequence 26.
Step 6: D-Ribose 5-phosphate + D-Xylulose 5-phosphate <=> Sedoheptulose 7-phosphate + D-Glyceraldehyde 3-phosphate. Reaction R01641 (tkt), as in step 3 of reaction sequence 26.
Step 7: Sedoheptulose 7-phosphate + D-Glyceraldehyde 3-phosphate <=> D-Erythrose 4-phosphate + D-Fructose 6-phosphate. Reaction R08575 (fsa, tal), as in step 2 of reaction sequence 26.
Step 8: D-Erythrose 4-phosphate + D-Xylulose 5-phosphate <=> D-Fructose 6-phosphate + D-Glyceraldehyde 3-phosphate. Reaction R01067 (tkt), as in step 1 of reaction sequence 26.
Step 9: D-Fructose 6-phosphate <=> alpha-D-Glucose 6-phosphate. Reaction R13199 (pgi), as in step 2 of reaction sequence 5.
Step 10: alpha-D-Glucose 6-phosphate <=> beta-D-Glucose 6-phosphate (R02739, EC 5.3.1.9). Catalysed by glucose-6-phosphate isomerase: pgi.

## Reaction sequence 46 (genes listed for only part of it)
Step 1: GTP <=> 2,5-Diamino-6-(5-phospho-D-ribosylamino)pyrimidin-4(3H)-one. GTP + 4 H2O <=> Formate + 2,5-Diamino-6-(5-phospho-D-ribosylamino)pyrimidin-4(3H)-one + 2 Orthophosphate (R00425, EC 3.5.4.25). Catalysed by 3,4-dihydroxy 2-butanone 4-phosphate synthase / GTP cyclohydrolase II: LAJ19_11125.
Step 2: 2,5-Diamino-6-(5-phospho-D-ribosylamino)pyrimidin-4(3H)-one <=> 5-Amino-6-(5'-phosphoribosylamino)uracil. 2,5-Diamino-6-(5-phospho-D-ribosylamino)pyrimidin-4(3H)-one + H2O <=> 5-Amino-6-(5'-phosphoribosylamino)uracil + Ammonia (R03459, EC 3.5.4.26). Catalysed by diaminohydroxyphosphoribosylaminopyrimidine deaminase / 5-amino-6-(5-phosphoribosylamino)uracil reductase: ribD (LAJ19_11135).
Step 3: 5-Amino-6-(5'-phosphoribosylamino)uracil <=> 5-Amino-6-(5'-phospho-D-ribitylamino)uracil. 5-Amino-6-(5'-phospho-D-ribitylamino)uracil + NADP+ <=> 5-Amino-6-(5'-phosphoribosylamino)uracil + NADPH + H+ (R03458, EC 1.1.1.193). Catalysed by diaminohydroxyphosphoribosylaminopyrimidine deaminase / 5-amino-6-(5-phosphoribosylamino)uracil reductase: ribD.
Step 4: 5-Amino-6-(5'-phospho-D-ribitylamino)uracil <=> 5-Amino-6-(1-D-ribitylamino)uracil. Reaction R07280. No gene is listed for this step.
Step 5: New starting compound: D-Ribulose 5-phosphate <=> L-3,4-Dihydroxybutan-2-one 4-phosphate. D-Ribulose 5-phosphate <=> L-3,4-Dihydroxybutan-2-one 4-phosphate + Formate (R07281, EC 4.1.99.12). Catalysed by 3,4-dihydroxy 2-butanone 4-phosphate synthase / GTP cyclohydrolase II: LAJ19_11125.
Step 6: 5-Amino-6-(1-D-ribitylamino)uracil + L-3,4-Dihydroxybutan-2-one 4-phosphate <=> 6,7-Dimethyl-8-(D-ribityl)lumazine. 5-Amino-6-(1-D-ribitylamino)uracil + L-3,4-Dihydroxybutan-2-one 4-phosphate <=> 6,7-Dimethyl-8-(D-ribityl)lumazine + 2 H2O + Orthophosphate (R04457, EC 2.5.1.78). Catalysed by 6,7-dimethyl-8-ribityllumazine synthase: ribH (LAJ19_11120).
Step 7: 6,7-Dimethyl-8-(D-ribityl)lumazine <=> Riboflavin. 2 6,7-Dimethyl-8-(D-ribityl)lumazine <=> Riboflavin + 5-Amino-6-(1-D-ribitylamino)uracil (R00066, EC 2.5.1.9). Catalysed by riboflavin synthase: LAJ19_11130.
Step 8: Riboflavin <=> FMN. ATP + Riboflavin <=> ADP + FMN (R00549, EC 2.7.1.26). Catalysed by riboflavin kinase / FMN adenylyltransferase: ribF (LAJ19_09280).
Step 9: FMN <=> FAD. ATP + FMN <=> Diphosphate + FAD (R00161, EC 2.7.7.2). Catalysed by riboflavin kinase / FMN adenylyltransferase: ribF.

## Reaction sequence 47
Step 1: L-Aspartate <=> 4-Phospho-L-aspartate. Reaction R00480 (LAJ19_06105), as in step 1 of reaction sequence 16.
Step 2: 4-Phospho-L-aspartate <=> L-Aspartate 4-semialdehyde. Reaction R02291 (LAJ19_03210), as in step 2 of reaction sequence 16.
Step 3: L-Aspartate 4-semialdehyde <=> L-Homoserine. Reaction R01773 (LAJ19_03370), as in step 3 of reaction sequence 16. Alternatively: Reaction R01775 (LAJ19_03370), as in step 3 of reaction sequence 16.

Name of this pathway: Metabolic pathways - Deinococcus taeanensis
KEGG pathway dtae01100
